Lipopolysaccharide biosynthesis in Salmonella enterica subsp enterica serovar Typhimurium str UK 1
Subsystem of AGORA2 Salmonella enterica subsp enterica serovar Typhimurium str UK 1, a genome-scale metabolic model of Salmonella enterica subsp enterica serovar Typhimurium str UK 1, version 2.01. It holds 30 reactions and 32 genes.

- D-Arabinose 5-phosphate + H2O + Phosphoenolpyruvate <-> 3-Deoxy-D-manno-octulosonate 8-phosphate + phosphate in the cytosol. 3-deoxy-D-manno-octulosonic-acid 8-phosphate synthease, reversible (EC 2.5.1.55), encoded by STMUK_RS08855.
- H2O + 3-Deoxy-D-manno-octulosonate 8-phosphate -> 3-Deoxy-D-manno-2-octulosonate + phosphate in the cytosol. 3-deoxy-manno-octulosonate-8-phosphatase (EC 3.1.3.45), encoded by STMUK_RS16730.
- CTP + 3-Deoxy-D-manno-2-octulosonate -> CMP-3-deoxy-D-manno-octulosonate + Diphosphate in the cytosol. 3-deoxy-manno-octulosonate cytidylyltransferase (EC 2.7.7.38), encoded by (STMUK_RS04810 or WP_000011576.1) or (STMUK_RS01125 or WP_000922422.1).
- CMP-3-deoxy-D-manno-octulosonate + KDO-lipid IV(A) <-> CMP + H+ + KDO(2)-lipid IV(A) in the cytosol. 3-deoxy-D-manno-octulosonic acid transferase (EC 2.4.99.13), no gene assigned.
- Dodecanoyl-ACP (n-C12:0ACP) + KDO(2)-lipid IV(A) -> acyl carrier protein + KDO(2)-lipid IV(A) with laurate in the cytosol. Endotoxin Synthesis (lauroyl transferase) (EC 2.3.1.-), encoded by STMUK_RS05695 or STMUK_RS12335 or WP_000163973.1 or STMUK_RS09460.
- KDO(2)-lipid IV(A) with laurate + Myristoyl-ACP (n-C14:0ACP) -> acyl carrier protein + KDO(2)-lipid (A) in the cytosol. Endotoxin Synthesis (myristoyl transferase) (EC 2.3.1.-), encoded by WP_000448401.1.
- ADP-L-glycero-D-manno-heptose + KDO(2)-lipid (A) -> ADP + H+ + heptosyl-kdo2-lipidA in the cytosol. heptosyltransferase I (LPS core synthesis) (EC 2.4.1.-), encoded by STMUK_RS18725.
- ADP-L-glycero-D-manno-heptose + heptosyl-kdo2-lipidA -> ADP + H+ + heptosyl-heptosyl-kdo2-lipidA in the cytosol. heptosyltransferase II (LPS core synthesis) (EC 2.4.1.-), encoded by STMUK_RS18720.
- ATP + heptosyl-heptosyl-kdo2-lipidA -> ADP + H+ + phospho-heptosyl-heptosyl-kdo2-lipidA in the cytosol. LPS heptose kinase I (LPS core synthesis) (EC 2.7.1.166), encoded by STMUK_RS18770.
- ADP-L-glycero-D-manno-heptose + phospho-heptosyl-heptosyl-kdo2-lipidA -> ADP + H+ + heptosyl-phospho-heptosyl-heptosyl-kdo2-lipidA in the cytosol. heptosyltransferase III (LPS core synthesis) (EC 2.4.1.-), encoded by STMUK_RS18780.
- ATP + heptosyl-phospho-heptosyl-heptosyl-kdo2-lipidA -> ADP + H+ + phospho-heptosyl-phospho-heptosyl-heptosyl-kdo2-lipidA in the cytosol. LPS heptose kinase II (LPS core synthesis) (EC 2.7.1.167), encoded by STMUK_RS18745.
- CMP-3-deoxy-D-manno-octulosonate + phospho-heptosyl-phospho-heptosyl-heptosyl-kdo2-lipidA -> CMP + H+ + kdo-phospho-heptosyl-phospho-heptosyl-heptosyl-kdo2-lipidA in the cytosol. 3-deoxy-D-manno-octulosonic acid transferase III (LPS core biosynthesis) (EC 2.4.99.12), encoded by STMUK_RS18740.
- dTDP-L-rhamnose + kdo-phospho-heptosyl-phospho-heptosyl-heptosyl-kdo2-lipidA -> dTDP + H+ + inner core oligosaccharide lipid A (E coli) in the cytosol. rhamnosyltransferase I (LPS core biosynthesis) (EC 2.4.1.-), no gene assigned.
- inner core oligosaccharide lipid A (E coli) + UDPglucose -> glucosyl-inner core oligosaccharide lipid A + H+ + UDP in the cytosol. glucosyltransferase I (LPS core synthesis) (EC 2.4.1.-), encoded by STMUK_RS18775.
- glucosyl-inner core oligosaccharide lipid A + UDPglucose -> galactosyl-glucosyl-inner core oligosaccharide lipid A + H+ + UDP in the cytosol. galactosyltransferase I (LPS core synthesis) (EC 2.4.1.-), encoded by STMUK_RS18760.
- galactosyl-glucosyl-inner core oligosaccharide lipid A + UDPglucose -> glucosyl-galactosyl-glucosyl-inner core oligosaccharide lipid A + H+ + UDP in the cytosol. glucosyltransferase II (LPS core synthesis) (EC 2.4.1.-), no gene assigned.
- glucosyl-galactosyl-glucosyl-inner core oligosaccharide lipid A + UDPglucose -> glucosyl-glucosyl-galactosyl-glucosyl-inner core oligosaccharide lipid A + H+ + UDP in the cytosol. glucosyltransferase III (LPS core synthesis) (EC 2.4.1.-), no gene assigned.
- ADP-L-glycero-D-manno-heptose + glucosyl-glucosyl-galactosyl-glucosyl-inner core oligosaccharide lipid A -> ADP + core oligosaccharide lipid A + H+ in the cytosol. heptosyltransferase IV (LPS core synthesis) (EC 2.4.1.56), encoded by STMUK_RS18735.
- CMP-3-deoxy-D-manno-octulosonate + 2,3,23-Tetrakis(beta-hydroxymyristoyl)-D-glucosaminyl-1,6-beta-D-glucosamine 1,4-bisphosphate -> CMP + H+ + KDO-lipid IV(A) in the cytosol. 3-deoxy-D-manno-octulosonic acid transferase (EC 2.4.99.12), no gene assigned.
- Sedoheptulose 7-phosphate <-> D-Glycero-D-manno-heptose 7-phosphate in the cytosol. sedoheptulose 7-phosphate isomerase (reversible) (EC 5.3.1.-), no gene assigned.
- ATP + D-Glycero-D-manno-heptose 7-phosphate -> ADP + D-Glycero-D-manno-heptose 1,7-bisphosphate + H+ in the cytosol. D-glycero-D-manno-heptose 7-phosphate kinase (EC 2.7.1.167, 2.7.7.70), no gene assigned.
- D-Glycero-D-manno-heptose 1,7-bisphosphate + H2O -> D-Glycero-D-manno-heptose 1-phosphate + phosphate in the cytosol. D-glycero-D-manno-heptose 1,7-bisphosphate phosphatase (EC 3.1.3.82, 3.1.3.83), encoded by STMUK_RS01255.
- ATP + D-Glycero-D-manno-heptose 1-phosphate + H+ -> ADP-D-glycero-D-manno-heptose + Diphosphate in the cytosol. D-glycero-D-manno-hepose 1-phosphate adenyltransferase (EC 2.7.1.167, 2.7.7.70), no gene assigned.
- ADP-D-glycero-D-manno-heptose -> ADP-L-glycero-D-manno-heptose in the cytosol. ADP-D-glycero-D-manno-heptose epimerase (EC 5.1.3.20), encoded by STMUK_RS18715 or WP_000525751.1.
- dTDP-4-dehydro-6-deoxy-L-mannose(2-) + H+ + NADPH <-> dTDP-L-rhamnose + NADP+ in the cytosol. dTDP-4-dehydrorhamnose reductase, reversible (EC 1.1.1.133), encoded by STMUK_RS10790 or STMUK_RS10790.
- H2O + UDP-3-O-(3-hydroxytetradecanoyl)-N-acetylglucosamine -> Acetate + UDP-3-O-(3-hydroxytetradecanoyl)-D-glucosamine in the cytosol. UDP-3-O-acetylglucosamine deacetylase (EC 3.5.1.108), encoded by WP_000595487.1 or STMUK_RS00680.
- (R)-3-Hydroxytetradecanoyl-[acyl-carrier protein] + UDP-3-O-(3-hydroxytetradecanoyl)-D-glucosamine -> acyl carrier protein + H+ + UDP-2,3-bis(3-hydroxytetradecanoyl)glucosamine in the cytosol. UDP-3-O-(3-hydroxymyristoyl)glucosamine acyltransferase (EC 2.3.1.191), encoded by STMUK_RS01145.
- 2,3-Bis(3-hydroxytetradecanoyl)-beta-D-glucosaminyl 1-phosphate + UDP-2,3-bis(3-hydroxytetradecanoyl)glucosamine -> H+ + Lipid A Disaccharide + UDP in the cytosol. Lipid A disaccaride synthase (EC 2.4.1.182), encoded by STMUK_RS01160 or WP_000741212.1.
- ATP + Lipid A Disaccharide -> ADP + H+ + 2,3,23-Tetrakis(beta-hydroxymyristoyl)-D-glucosaminyl-1,6-beta-D-glucosamine 1,4-bisphosphate in the cytosol. Tetraacyldisaccharide 4kinase (EC 2.7.1.130), encoded by WP_000561681.1 or STMUK_RS04795.
- H2O + UDP-2,3-bis(3-hydroxytetradecanoyl)glucosamine -> 2 H+ + 2,3-Bis(3-hydroxytetradecanoyl)-beta-D-glucosaminyl 1-phosphate + UMP in the cytosol. UDP-sugar hydrolase (EC 3.6.1.45), encoded by STMUK_RS02720.

Genes: STMUK_RS18715, WP_000525751.1, STMUK_RS05695, STMUK_RS12335, WP_000163973.1, STMUK_RS09460, WP_000448401.1, STMUK_RS18760, STMUK_RS18775, STMUK_RS01255, STMUK_RS18770, STMUK_RS18745, STMUK_RS18725, STMUK_RS18720, STMUK_RS18780, STMUK_RS18735, STMUK_RS04810, WP_000011576.1, STMUK_RS01125, WP_000922422.1, STMUK_RS16730, STMUK_RS08855, STMUK_RS01160, WP_000741212.1, STMUK_RS18740, STMUK_RS10790, WP_000561681.1, STMUK_RS04795, STMUK_RS01145, WP_000595487.1, STMUK_RS00680, STMUK_RS02720